One subsystem of Lactobacillus sp. ASF360 (Tjmoutinho/Lactobacillus), a genome-scale metabolic model of Lactobacillus sp. ASF360: 5 reactions and 5 genes.
The model file names no subsystems; reactions are grouped by the subsystem or pathway that their identifiers have in BiGG, VMH, KEGG or MetaCyc, so a group may be only a fragment of its pathway.

1. ATP:6-deoxy-L-galactose 1-phosphotransferase, EC 2.7.1.52
   ATP + L-Fucose <-> ADP + H+ + L-Fucose 1-phosphate  (cytosol)
   Genes: 97137_._3_._peg_._455

2. ATP:D-fructose 1-phosphotransferase, EC 2.7.1.3
   ATP + D-Fructose <-> ADP + H+ + D-fructose-1-phosphate  (cytosol)
   Genes: 97137_._3_._peg_._538

3. ATP:D-fructose-1-phosphate 6-phosphotransferase, EC 2.7.1.56
   ATP + D-fructose-1-phosphate <-> ADP + H+ + D-fructose-1,6-bisphosphate  (cytosol)
   Genes: 97137_._3_._peg_._455 or 97137_._3_._peg_._1474

4. D-Fructose 1-phosphate D-glyceraldehyde-3-phosphate-lyase, EC 4.1.2.13
   D-fructose-1-phosphate <-> Glycerone-phosphate + D-Glyceraldehyde  (cytosol)
   Genes: 97137_._3_._peg_._1544

5. L-Rhamnulose-1-phosphate lactaldehyde-lyase, EC 4.1.2.19
   L-Rhamnulose 1-phosphate <-> Glycerone-phosphate + L-Lactaldehyde  (cytosol)
   Genes: 97137_._3_._peg_._1089

Genes: 97137_._3_._peg_._455, 97137_._3_._peg_._1474, 97137_._3_._peg_._538, 97137_._3_._peg_._1544, 97137_._3_._peg_._1089

Subsystem: Fructose and mannose metabolism